Pathway: Valine, leucine and isoleucine degradation - Salmonella enterica subsp. enterica serovar Bareilly
KEGG pathway seeb00280
Organism: Salmonella enterica subsp. enterica serovar Bareilly (Prokaryotes > Bacteria > Enterobacteria > Salmonella)
Projected from a reference pathway through KEGG orthologs, so not all of it need apply to this organism.
Class: Metabolism > Amino acid metabolism

## Reactions
L-Leucine <=> 4-Methyl-2-oxopentanoate. L-Leucine + 2-Oxoglutarate <=> 4-Methyl-2-oxopentanoate + L-Glutamate (R01090, EC 2.6.1.42). Catalysed by branched-chain amino acid aminotransferase: SEEB0189_022820.
Enzyme N6-(dihydrolipoyl)lysine => Enzyme N6-(lipoyl)lysine. Enzyme N6-(dihydrolipoyl)lysine + NAD+ <=> Enzyme N6-(lipoyl)lysine + NADH + H+ (R07618, EC 1.8.1.4). Catalysed by dihydrolipoyl dehydrogenase: SEEB0189_018610.
3-Methylbutanoyl-CoA => 3-Methylcrotonyl-CoA. 3-Methylbutanoyl-CoA + FAD <=> 3-Methylcrotonyl-CoA + FADH2 (R04095, EC 1.3.8.7). Catalysed by acyl-CoA dehydrogenase: SEEB0189_015065.
(S)-2-Methylbutanoyl-CoA => 2-Methylbut-2-enoyl-CoA. (S)-2-Methylbutanoyl-CoA + Acceptor <=> 2-Methylbut-2-enoyl-CoA + Reduced acceptor (R03172, EC 1.3.8.7). Catalysed by acyl-CoA dehydrogenase: SEEB0189_015065.
2-Methylbut-2-enoyl-CoA => (2S,3S)-3-Hydroxy-2-methylbutanoyl-CoA. (2S,3S)-3-Hydroxy-2-methylbutanoyl-CoA <=> 2-Methylbut-2-enoyl-CoA + H2O (R04204, EC 4.2.1.17). Catalysed by 3-hydroxyacyl-CoA dehydrogenase / enoyl-CoA hydratase / 3-hydroxybutyryl-CoA epimerase: fadJ (SEEB0189_007630); 3-hydroxyacyl-CoA dehydrogenase / enoyl-CoA hydratase / 3-hydroxybutyryl-CoA epimerase / enoyl-CoA isomerase: fadB (SEEB0189_022430).
(2S,3S)-3-Hydroxy-2-methylbutanoyl-CoA <=> 2-Methylacetoacetyl-CoA. (2S,3S)-3-Hydroxy-2-methylbutanoyl-CoA + NAD+ <=> 2-Methylacetoacetyl-CoA + NADH + H+ (R04203, EC 1.1.1.35). Catalysed by 3-hydroxyacyl-CoA dehydrogenase / enoyl-CoA hydratase / 3-hydroxybutyryl-CoA epimerase: fadJ; 3-hydroxyacyl-CoA dehydrogenase / enoyl-CoA hydratase / 3-hydroxybutyryl-CoA epimerase / enoyl-CoA isomerase: fadB.
2-Methylacetoacetyl-CoA => Propanoyl-CoA + Acetyl-CoA. Propanoyl-CoA + Acetyl-CoA <=> CoA + 2-Methylacetoacetyl-CoA (R00927, EC 2.3.1.16). Catalysed by acetyl-CoA acyltransferase: fadA (SEEB0189_007625), fadA (SEEB0189_022435).
Acetyl-CoA <=> Acetoacetyl-CoA. 2 Acetyl-CoA <=> CoA + Acetoacetyl-CoA (R00238, EC 2.3.1.16, 2.3.1.9). Catalysed by acetyl-CoA C-acetyltransferase: SEEB0189_005025; acetyl-CoA acyltransferase: fadA.
2-Methylpropanoyl-CoA => 2-Methylprop-2-enoyl-CoA. 2-Methylpropanoyl-CoA + Acceptor <=> 2-Methylprop-2-enoyl-CoA + Reduced acceptor (R02661, EC 1.3.8.7). Catalysed by acyl-CoA dehydrogenase: SEEB0189_015065.
2-Methylprop-2-enoyl-CoA => (S)-3-Hydroxyisobutyryl-CoA. 2-Methylprop-2-enoyl-CoA + H2O <=> (S)-3-Hydroxyisobutyryl-CoA (R04224, EC 4.2.1.17). Catalysed by 3-hydroxyacyl-CoA dehydrogenase / enoyl-CoA hydratase / 3-hydroxybutyryl-CoA epimerase: fadJ; 3-hydroxyacyl-CoA dehydrogenase / enoyl-CoA hydratase / 3-hydroxybutyryl-CoA epimerase / enoyl-CoA isomerase: fadB.
3-Methylcrotonyl-CoA <=> 3-Hydroxyisovaleryl-CoA. 3-Hydroxyisovaleryl-CoA <=> 3-Methylcrotonyl-CoA + H2O (R04137, EC 4.2.1.17). Catalysed by 3-hydroxyacyl-CoA dehydrogenase / enoyl-CoA hydratase / 3-hydroxybutyryl-CoA epimerase: fadJ; 3-hydroxyacyl-CoA dehydrogenase / enoyl-CoA hydratase / 3-hydroxybutyryl-CoA epimerase / enoyl-CoA isomerase: fadB.
L-Valine <=> 3-Methyl-2-oxobutanoic acid. L-Valine + 2-Oxoglutarate <=> 3-Methyl-2-oxobutanoic acid + L-Glutamate (R01214, EC 2.6.1.42). Catalysed by branched-chain amino acid aminotransferase: SEEB0189_022820.
2-Methyl-3-oxopropanoate => Propanoyl-CoA. 2-Methyl-3-oxopropanoate + CoA + NAD+ <=> Propanoyl-CoA + CO2 + NADH + H+ (R00922, EC 1.2.1.27). Catalysed by malonate-semialdehyde dehydrogenase (acetylating) / methylmalonate-semialdehyde dehydrogenase: SEEB0189_020260.
L-Isoleucine <=> (S)-3-Methyl-2-oxopentanoic acid. L-Isoleucine + 2-Oxoglutarate <=> (S)-3-Methyl-2-oxopentanoic acid + L-Glutamate (R02199, EC 2.6.1.42). Catalysed by branched-chain amino acid aminotransferase: SEEB0189_022820.
L-3-Aminoisobutanoate <=> (S)-Methylmalonate semialdehyde. L-3-Aminoisobutanoate + 2-Oxoglutarate <=> (S)-Methylmalonate semialdehyde + L-Glutamate (R04188, EC 2.6.1.22). Catalysed by 4-aminobutyrate aminotransferase / (S)-3-amino-2-methylpropionate transaminase / 5-aminovalerate transaminase: SEEB0189_006215.
